One subsystem of AGORA2 Escherichia coli MP020980 2, a genome-scale metabolic model of Escherichia coli MP020980 2, version 2.01: 15 reactions and 20 genes.

1. Erythrose 4-phosphate dehydrogenase, EC 1.2.1.72
   D-Erythrose 4-phosphate + H2O + NAD+ ⇌ 4-Phospho-D-erythronate + 2 H+ + NADH  (cytosol)
   Genes: 1116139.3.1991.peg

2. Erythronate 4-phosphate (4per) dehydrogenase, EC 1.1.1.290
   4-Phospho-D-erythronate + NAD+ ⇌ H+ + NADH + 2-Oxo-3-hydroxy-4-phosphobutanoate  (cytosol)
   Genes: 1116139.3.1578_4.peg or 1116139.3.3081_3.peg

3. O-Phospho-4-hydroxy-L-threonine:2-oxoglutarate aminotransferase, EC 2.6.1.52
   L-glutamate + 2-Oxo-3-hydroxy-4-phosphobutanoate ⇌ 2-Oxoglutarate + O-Phospho-4-hydroxy-L-threonine  (cytosol)
   Genes: 1116139.3.1375.peg

4. 4-Hydroxy-L-threonine synthase, EC 4.2.3.1
   H2O + O-Phospho-4-hydroxy-L-threonine → 4-Hydroxy-L-threonine + phosphate  (cytosol)
   Genes: WP_000781063.1 or ECMP0209802_RS23265

5. NAD-dependent threonine 4-phosphate dehydrogenase, EC 1.1.1.262
   NAD+ + O-Phospho-4-hydroxy-L-threonine ⇌ 2-Amino-3-oxo-4-phosphonooxybutyrate + H+ + NADH  (cytosol)
   Genes: 1116139.3.427_6.peg

6. 4-hydroxythreonine-4-phosphate dehydrogenase, EC 1.1.1.262
   2-Amino-3-oxo-4-phosphonooxybutyrate + H+ → 3-Amino-2-oxopropyl phosphate + CO2  (cytosol)
   Genes: WP_000241259.1 or ECMP0209802_RS23060

7. pyridoxine 5-phosphate synthase, EC 2.6.99.2
   3-Amino-2-oxopropyl phosphate + 1-deoxy-D-xylulose 5-phosphate → 2 H2O + H+ + Pyridoxine 5-phosphate + phosphate  (cytosol)
   Genes: 1116139.3.3330.peg

8. Pyridoxine 5-Phosphate Oxidase, EC 1.4.3.5
   O2 + Pyridoxine 5-phosphate → Hydrogen peroxide + Pyridoxal 5-phosphate  (cytosol)
   Genes: 1116139.3.2297.peg

9. Pyridoxal 5-Phosphate Phosphatase, EC 3.1.3.74
   H2O + Pyridoxal 5-phosphate → phosphate + Pyridoxal  (cytosol)
   Genes: 1116139.3.1204_16.peg

10. Pyridoxal Kinase, EC 2.7.1.35
   ATP + Pyridoxal → ADP + H+ + Pyridoxal 5-phosphate  (cytosol)
   Genes: 1116139.3.2295_11.peg or 1116139.3.3180_11.peg

11. pyridoxine 5-phosphate oxidase (anaerboic, EC 1.4.3.5
   NAD+ + Pyridoxine 5-phosphate → H+ + NADH + Pyridoxal 5-phosphate  (cytosol)

12. 4-(phosphonooxy)threonine:NAD oxidoreductase
   NAD+ + O-Phospho-4-hydroxy-L-threonine ⇌ 3-Amino-2-oxopropyl phosphate + CO2 + NADH  (cytosol)
   Genes: ECMP0209802_RS23060 or WP_000241259.1

13. Pyridoxamine Kinase, EC 2.7.1.35
   ATP + Pyridoxamine → ADP + H+ + Pyridoxamine 5-phosphate  (cytosol)
   Genes: (ECMP0209802_RS14395 or ECMP0209802_RS10360 or WP_000789751.1) or (WP_000241660.1 or ECMP0209802_RS23270)

14. Pyridoxamine 5-Phosphate Oxidase, EC 1.4.3.5
   H2O + O2 + Pyridoxamine 5-phosphate → Hydrogen peroxide + Ammonium + Pyridoxal 5-phosphate  (cytosol)
   Genes: ECMP0209802_RS14385

15. Pyridoxine Kinase, EC 2.7.1.35
   ATP + Pyridoxine → ADP + H+ + Pyridoxine 5-phosphate  (cytosol)
   Genes: (WP_000789751.1 or ECMP0209802_RS10360 or ECMP0209802_RS14395) or (WP_000241660.1 or ECMP0209802_RS23270)

Genes: WP_000781063.1, ECMP0209802_RS23265, WP_000241259.1, ECMP0209802_RS23060, 1116139.3.1991.peg, 1116139.3.1375.peg, 1116139.3.2297.peg, 1116139.3.3330.peg, 1116139.3.1578_4.peg, 1116139.3.3081_3.peg, 1116139.3.427_6.peg, ECMP0209802_RS14385, ECMP0209802_RS14395, ECMP0209802_RS10360, WP_000789751.1, WP_000241660.1, ECMP0209802_RS23270, 1116139.3.2295_11.peg, 1116139.3.3180_11.peg, 1116139.3.1204_16.peg

Subsystem: Vitamin B6 metabolism